Organism: Homo sapiens
Category: Metabolic

Reactions:
1. NADH + Dihydroxyacetone phosphate + Hydrogen Ion => NAD + Glycerol 3-phosphate; catalysed by Glycerol-3-phosphate dehydrogenase [NAD(+)], cytoplasmic (GPD1)
2. Tetradecanoyl-CoA + Glycerol 3-phosphate => Coenzyme A + LPA(14:0/0:0); catalysed by Glycerol-3-phosphate acyltransferase 1, mitochondrial (GPAM)
3. Eicosapentaenoyl-CoA + LPA(14:0/0:0) => Coenzyme A + PA(14:0/20:5(5Z,8Z,11Z,14Z,17Z)); catalysed by 1-acyl-sn-glycerol-3-phosphate acyltransferase alpha (AGPAT1)
4. Water + PA(14:0/20:5(5Z,8Z,11Z,14Z,17Z)) => DG(14:0/20:5(5Z,8Z,11Z,14Z,17Z)/0:0) + Phosphate; catalysed by Phosphatidate phosphatase LPIN1 (LPIN1)
5. alpha-Linolenoyl-CoA + DG(14:0/20:5(5Z,8Z,11Z,14Z,17Z)/0:0) => Coenzyme A + TG(14:0/20:5(5Z,8Z,11Z,14Z,17Z)/18:3(9Z,12Z,15Z)); catalysed by Diacylglycerol O-acyltransferase 1 (DGAT1)

Linked pathways:
Glycolysis via Dihydroxyacetone phosphate

Proteins:
Glycerol-3-phosphate acyltransferase 1, mitochondrial (GPAM, Q9HCL2); Glycerol-3-phosphate dehydrogenase [NAD(+)], cytoplasmic (GPD1, P21695); 1-acyl-sn-glycerol-3-phosphate acyltransferase alpha (AGPAT1, Q99943); Diacylglycerol O-acyltransferase 1 (DGAT1, O75907); Phosphatidate phosphatase LPIN1 (LPIN1, Q14693)

Metabolites:
Coenzyme A; DG(14:0/20:5(5Z,8Z,11Z,14Z,17Z)/0:0); Dihydroxyacetone phosphate; Eicosapentaenoyl-CoA; Glycerol 3-phosphate; Hydrogen Ion; LPA(14:0/0:0); NAD; NADH; PA(14:0/20:5(5Z,8Z,11Z,14Z,17Z)); Phosphate; TG(14:0/20:5(5Z,8Z,11Z,14Z,17Z)/18:3(9Z,12Z,15Z)); Tetradecanoyl-CoA; Water; alpha-Linolenoyl-CoA

Description:
A triglyceride (TG, triacylglycerol, TAG, or triacylglyceride) is an ester derived from glycerol and three fatty acids. Triglycerides are the main constituents of body fat in humans and other animals, as well as vegetable fat. They are also present in the blood to enable the bidirectional transference of adipose fat and blood glucose from the liver, and are a major component of human skin oils. (Wikipedia) De novo biosynthesis of triglycerides is also known as the phosphatidic acid pathway, and it is mainly associated with the liver and adipose tissue. All membrane-localized enzymes are coloured dark green in the image. First, dihydroxyacetone phosphate (or glycerone phosphate) from glycolysis is used by the cytosolic enzyme glycerol-3-phosphate dehydrogenase [NAD(+)] to synthesize sn-glycerol 3-phosphate. Second, the mitochondrial outer membrane enzyme glycerol-3-phosphate acyltransferase esterifies an acyl-group to the sn-1 position of sn-glycerol 3-phosphate to form 1-acyl-sn-glycerol 3-phosphate (lysophosphatidic acid or LPA). The next three steps are localized to the endoplasmic reticulum membrane. The enzyme 1-acyl-sn-glycerol-3-phosphate acyltransferase converts LPA into phosphatidic acid (1,2-diacyl-sn-glycerol 3-phosphate) by esterifying an acyl-group to the sn-2 position of the glycerol backbone. Next, magnesium-dependent phosphatidate phosphatase catalyzes the conversion of phosphatidic acid into diacylglycerol. Last, the enzyme diacylglycerol O-acyltransferase synthesizes triacylglycerol from diacylglycerol and a fatty acyl-CoA.

References:
PMID 18238778, PMID 21873652, PMID 16214399, PMID 8944226, PMID 24549054, PMID 7772607, PMID 14702039, PMID 17974005

Pathway: De Novo Triacylglycerol Biosynthesis TG(14:0/20:5(5Z,8Z,11Z,14Z,17Z)/18:3(9Z,12Z,15Z)) (SMP0016863, PW017738)